Lipopolysaccharide biosynthesis in Haemophilus influenzae 2019
Subsystem of 1232659.5 (emmamglass/PATHGENN), a genome-scale metabolic model of Haemophilus influenzae 2019. It holds 21 reactions and 23 genes.
The model file names no subsystems; reactions are grouped by the subsystem or pathway that their identifiers have in BiGG, VMH, KEGG or MetaCyc, so a group may be only a fragment of its pathway.
Gene identifiers with a prefix, such as hit:NTHI1959, appear to be sequence matches in KEGG and can belong to other species.

1. sedoheptulose 7-phosphate isomerase (rxn13947_c), EC 5.3.1.28
   Sedoheptulose7-phosphate <-> D-Glycero-D-manno-heptose7-phosphate  (cytosol)
   Genes: hit:NTHI1959 or hia:H733_1274

2. D-glycero-D-manno-heptose 7-phosphate kinase (rxn13941_c), EC 2.7.1.167
   ATP + D-Glycero-D-manno-heptose7-phosphate <-> ADP + H+ + D-Glycero-D-manno-heptose1-7-bisphosphate  (cytosol)
   Genes: hic:NTHIC486_01179

3. D-Glycero-Beta-D-Manno-Heptose 1,7-Bisphosphate 7-Phosphohydrolase (rxn03919_c), EC 3.1.3.82
   D-Glycero-D-manno-heptose1-7-bisphosphate + H2O <-> D-Glycero-D-manno-heptose1-phosphate + Phosphate  (cytosol)
   Genes: hhz:NCTC10839_00589

4. D-glycero-D-manno-hepose 1-phosphate adenyltransferase (rxn13940_c), EC 2.7.7.70
   ATP + D-Glycero-D-manno-heptose1-phosphate -> ADP-D-glycero-D-manno-heptose + PPi  (cytosol)
   Genes: hic:NTHIC486_01179

5. ADP-D-glycero-D-manno-heptose 6-epimerase (rxn03511_c), EC 5.1.3.20
   ADP-D-glycero-D-manno-heptose <-> ADP-L-glycero-D-manno-heptose  (cytosol)
   Genes: hiz:R2866_1286

6. D-glycero-alpha-D-manno-heptose 7-phosphate aldose-ketose-isomerase (rxn16611_c), EC 5.3.1.28
   Sedoheptulose7-phosphate <-> (5R)-5-[(1R)-1-hydroxy-2-(phosphonatooxy)ethyl]-alpha-D-lyxopyranose  (cytosol)
   Genes: hit:NTHI1959 or hia:H733_1274

7. D-Glycero-Alpha-D-Manno-Heptose 1,7-Bisphosphate 7-Phosphohydrolase (rxn16613_c), EC 3.1.3.83
   (5R)-5-[(1R)-1-hydroxy-2-(phosphonatooxy)ethyl]-1-O-phosphonato-alpha-D-lyxopyranose + H2O <-> 1-O-phosphonato-D-glycero-alpha-D-manno-heptopyranose + Phosphate  (cytosol)
   Genes: hhz:NCTC10839_00589

8. 2-Dehydro-3-deoxy-D-octonate-8-phosphate (rxn32365_c), EC 2.5.1.55, 4.1.2.16
   H2O + Phosphoenolpyruvate + D-Arabinose5-phosphate -> 3-Deoxy-D-manno-octulosonate8-phosphate + Phosphate  (cytosol)
   Genes: hit:NTHI1576

9. 3-Deoxy-Manno-Octulosonate-8-Phosphatase (rxn32076_c), EC 3.1.3.45
   H2O + 3-Deoxy-D-manno-octulosonate8-phosphate -> Phosphate + KDO  (cytosol)
   Genes: era:ERE_05920 or hie:R2846_0715

10. CTP:3-deoxy-D-manno-octulosonate cytidylyltransferase (rxn02405_c), EC 2.7.7.38
   KDO + CTP -> CMP-KDO + PPi + H+  (cytosol)
   Genes: hip:CGSHiEE_03010

11. Cmp-3-Deoxy-D-Manno-Oct-2-Ulosonate:(Kdo)-Lipid Iva 3-Deoxy-D-Manno-Oct-2-Ulosonate Transferase (rxn03439_c), EC 2.4.99.13
   CMP-KDO + KDO-lipid IV(A) <-> kdo2-lipid iva + CMP + H+  (cytosol)
   Genes: hhl:Halha_2401 or hor:Hore_18890 or hif:HIBPF_16270

12. LAUROYLACYLTRAN-RXN (rxn20026_c), EC 2.3.1.-, 2.3.1.241
   kdo2-lipid iva + Dodecanoyl-ACP <-> Lauroyl-KDO2-lipid IV(A) + ACP  (cytosol)
   Genes: hif:HIBPF_08740

13. Endotoxin Synthesis (myristoyl transferase) (rxn06848_c), EC 2.3.1.-
   kdo2-lipid a + ACP <-> Lauroyl-KDO2-lipid IV(A) + Myristoyl-ACP  (cytosol)
   Genes: btrh:F543_17070 or hih:NF38_04430

14. (R)-3-Hydroxytetradecanoly-[Acyl-Carrier-Protein]:Udp-N-Acetyl-Glucosamine 3-O-(3-Hydroxytetradecanoyl)Transferase (rxn06729_c), EC 2.3.1.129
   UDP-N-acetylglucosamine + H+ + HMA <-> UDP-3-O-(beta-hydroxymyristoyl)-N-acetylglucosamine + ACP  (cytosol)
   Genes: hin:HI1061

15. LpxC deacetylase (rxn31098_c), EC 3.5.1.108
   H2O + UDP-3-O-(beta-hydroxymyristoyl)-N-acetylglucosamine <-> Acetate + UDP-3-O-(beta-hydroxymyristoyl)-D-glucosamine  (cytosol)
   Genes: hiw:NTHI477_00593

16. (3R)-3-Hydroxymyristoyl-[Acyl-Carrier Protein]:Udp-3-O-[(3R)-3-Hydroxymyristoyl]-Alpha-D-Glucosamine N-Acetyltransferase (rxn06723_c), EC 2.3.1.191
   UDP-2,3-bis(3-hydroxytetradecanoyl)glucosamine + ACP <-> UDP-3-O-(beta-hydroxymyristoyl)-D-glucosamine + HMA  (cytosol)
   Genes: hiz:R2866_1468

17. Cmp-3-Deoxy-D-Manno-Oct-2-Ulosonate:Lipid Iva 3-Deoxy-D-Manno-Oct-2-Ulosonate Transferase (rxn03182_c), EC 2.4.99.12
   Lipid IV(A) + CMP-KDO <-> KDO-lipid IV(A) + CMP + H+  (cytosol)
   Genes: hhl:Halha_2401 or hor:Hore_18890 or hif:HIBPF_16270

18. Atp:(Kdo)-Lipid Iva 3-Deoxy-Alpha-D-Manno-Oct-2-Ulopyranose 4-Phosphotransferase (rxn21639_c), EC 2.7.1.166
   KDO-lipid IV(A) + ATP <-> 4-O-Phospho-alpha-Kdo-(2->6)-lipid IVA + ADP + H+  (cytosol)
   Genes: hif:HIBPF_02040

19. Udp-2,3-Diacylglucosamine Pyrophosphatase (rxn20046_c), EC 3.6.1.54
   UDP-2,3-bis(3-hydroxytetradecanoyl)glucosamine + H2O -> Lipid X + 2 H+ + UMP  (cytosol)
   Genes: hik:HifGL_000164

20. Udp-2,3-Bis(3-Hydroxytetradecanoyl)Glucosamine:2,3-Bis-(3-Hydroxytetradecanoyl)-Alpha-D-Glucosaminyl-1-Phosphate 2,3-Bis(3-Hydroxytetradecanoyl)-Glucosaminyltransferase (rxn03159_c), EC 2.4.1.182
   UDP-2,3-bis(3-hydroxytetradecanoyl)glucosamine + Lipid X <-> Lipid A disaccharide + UDP  (cytosol)
   Genes: hic:NTHIC486_01732 or bacc:BRDCF_p905

21. Lipid-A 4'-Kinase (rxn27286_c), EC 2.7.1.130
   Lipid A disaccharide + ATP <-> ADP + H+ + Lipid IV(A)  (cytosol)
   Genes: hiw:NTHI477_01088

Genes: hit:NTHI1959, hia:H733_1274, hif:HIBPF_02040, hhz:NCTC10839_00589, hhl:Halha_2401, hor:Hore_18890, hif:HIBPF_16270, hin:HI1061, hit:NTHI1576, hic:NTHIC486_01179, hiw:NTHI477_01088, hik:HifGL_000164, hip:CGSHiEE_03010, hif:HIBPF_08740, hiz:R2866_1468, hiw:NTHI477_00593, hiz:R2866_1286, btrh:F543_17070, hih:NF38_04430, hic:NTHIC486_01732, bacc:BRDCF_p905, era:ERE_05920, hie:R2846_0715